Organism: Saccharomyces cerevisiae S288C
Source: YMDB

Proteins:
Probable 1-acyl-sn-glycerol-3-phosphate acyltransferase (SLC1, YDL052C, P33333); Glycerol-3-phosphate O-acyltransferase 1 (GPT1, YBL011W, P32784); Glycerol-3-phosphate O-acyltransferase 2 (GPT2, YKR067W, P36148); Lysophospholipid acyltransferase (ALE1, YOR175C, Q08548); CDP-diacylglycerol--glycerol-3-phosphate 3-phosphatidyltransferase (PGS1, YCL004W, P25578); Phosphatidate cytidylyltransferase (CDS1, YBR029C, P38221); Cardiolipin synthase (CRD1, YDL142C, Q07560); Lipase 5 (TGL5, YOR081C, Q12043); Lipase 4 (TGL4, YKR089C, P36165); Phosphatidylglycerophosphatase GEP4, mitochondrial (GEP4, YHR100C, P38812); Taz1p (N1NWI7); Cld1p (N1P9W4); Mitochondrial distribution and morphology protein 35 (MDM35, YKL053C-A, O60200); Mitochondrial distribution and morphology protein 10 (MDM10, YAL010C, P18409); Maintenance of mitochondrial morphology protein 1 (MMM1, YLL006W, P41800); Mitochondrial distribution and morphology protein 34 (MDM34, YGL219C, P53083); Phosphatidate cytidylyltransferase, mitochondrial (TAM41, YGR046W, P53230); Protein UPS1, mitochondrial (UPS1, YLR193C, Q05776); Lysophosphatidic acid:oleoyl-CoA acyltransferase 1 (LOA1, YPR139C, Q06508); Mitochondrial distribution and morphology protein 12 (MDM12, YOL009C, Q92328)

Metabolites:
Coenzyme A; Glycerol 3-phosphate; Pyrophosphate; LPA(16:0/0:0); Cytidine triphosphate; Palmityl-CoA; Dihydroxyacetone phosphate; Cytidine monophosphate; NADPH; NADP; hexadec-2-enoyl-CoA; palmitoyl-CoA; hydron; water; phosphate; PA(16:0/16:1(9Z)); CL(12:0/14:0/16:1(9Z)/30:0); 1-MLCL(0:0/12:0/14:0/16:1(9Z)); 2-MLCL(12:0/14:0/16:1(9Z)/0:0); CDP-DG(12:0/14:0); CDP-DG(16:1(9Z)/30:0); PA(12:0/14:0); PGP(16:0/16:0); PG(16:0/16:0); Glycerone phosphate

Reactions of these enzymes among the pathway's metabolites:
1. PA(12:0/14:0) + Hydrogen Ion + Cytidine triphosphate => Pyrophosphate + CDP-DG(12:0/14:0); enzyme: Phosphatidate cytidylyltransferase (CDS1), Phosphatidate cytidylyltransferase, mitochondrial (TAM41)
2. CDP-DG(12:0/14:0) + Glycerol 3-phosphate => PGP(16:0/16:0) + Hydrogen Ion + Cytidine monophosphate; enzyme: CDP-diacylglycerol--glycerol-3-phosphate 3-phosphatidyltransferase (PGS1)
3. PGP(16:0/16:0) + water => phosphate + PG(16:0/16:0); enzyme: Phosphatidylglycerophosphatase GEP4, mitochondrial (GEP4)
4. PG(16:0/16:0) + CDP-DG(16:1(9Z)/30:0) => Cytidine monophosphate + Hydrogen Ion + CL(12:0/14:0/16:1(9Z)/30:0); enzyme: Cardiolipin synthase (CRD1)
5. CL(12:0/14:0/16:1(9Z)/30:0) => 1-MLCL(0:0/12:0/14:0/16:1(9Z)); enzyme: Cld1p (N1P9W4)
6. 2-MLCL(12:0/14:0/16:1(9Z)/0:0) => CL(12:0/14:0/16:1(9Z)/30:0); enzyme: Taz1p (N1NWI7)

Pathway: Cardiolipin Biosynthesis CL(12:0/14:0/16:1(9Z)/30:0) (PW006251)